One subsystem of Carnobacterium_maltaromaticum_S47_bc42__testmultiplegenomes.RAST.fbamodel (TheMEMOLab/SalmonMicrobialGenomeAtlas_SMGA), a genome-scale metabolic model of Carnobacterium maltaromaticum: 6 reactions and 13 genes.
The model file names no subsystems; reactions are grouped by the subsystem or pathway that their identifiers have in BiGG, VMH, KEGG or MetaCyc, so a group may be only a fragment of its pathway.

1. propanoyl CoA formate C propanoyltransferase, EC 2.3.1.-, 2.3.1.54
   CoA + 2-Oxobutyrate <-> Formate + Propionyl-CoA  (cytosol_0)
   Genes: Carnobacterium_maltaromaticum_S47_bc42__testmultiplegenomes.RAST.CDS.1878

2. propanoyl CoA phosphate propanoyltransferase, EC 2.3.1.-, 2.3.1.222, 2.3.1.8
   Phosphate + Propionyl-CoA <-> CoA + Propionyl phosphate  (cytosol_0)
   Genes: Carnobacterium_maltaromaticum_S47_bc42__testmultiplegenomes.RAST.CDS.690

3. glycerone phosphate phosphate lyase methylglyoxal forming, EC 4.2.3.3
   Glycerone-phosphate -> Phosphate + 2-Oxopropanal  (cytosol_0)
   Genes: Carnobacterium_maltaromaticum_S47_bc42__testmultiplegenomes.RAST.CDS.3270

4. aldose reductase (methylglyoxal), EC 1.1.1.-
   NADPH + H+ + 2-Oxopropanal <-> NADP + Acetol  (cytosol_0)
   Genes: Carnobacterium_maltaromaticum_S47_bc42__testmultiplegenomes.RAST.CDS.1279 or Carnobacterium_maltaromaticum_S47_bc42__testmultiplegenomes.RAST.CDS.1280

5. Acetoacetyl-CoA:acetate CoA-transferase, EC 2.8.3.-, 2.8.3.8
   Acetate + Acetoacetyl-CoA -> Acetyl-CoA + Acetoacetate  (cytosol_0)
   Genes: Carnobacterium_maltaromaticum_S47_bc42__testmultiplegenomes.RAST.CDS.1025

6. Propane-1,3-diol:NAD+ 1-oxidoreductase, EC 1.1.1.1, 1.1.1.202
   NADH + H+ + Propanal <-> NAD + Optal  (cytosol_0)
   Genes: Carnobacterium_maltaromaticum_S47_bc42__testmultiplegenomes.RAST.CDS.1744 or Carnobacterium_maltaromaticum_S47_bc42__testmultiplegenomes.RAST.CDS.515 or Carnobacterium_maltaromaticum_S47_bc42__testmultiplegenomes.RAST.CDS.164 or Carnobacterium_maltaromaticum_S47_bc42__testmultiplegenomes.RAST.CDS.2401 or Carnobacterium_maltaromaticum_S47_bc42__testmultiplegenomes.RAST.CDS.621 or Carnobacterium_maltaromaticum_S47_bc42__testmultiplegenomes.RAST.CDS.1743 or Carnobacterium_maltaromaticum_S47_bc42__testmultiplegenomes.RAST.CDS.2402

Genes: Carnobacterium_maltaromaticum_S47_bc42__testmultiplegenomes.RAST.CDS.1878, Carnobacterium_maltaromaticum_S47_bc42__testmultiplegenomes.RAST.CDS.3270, Carnobacterium_maltaromaticum_S47_bc42__testmultiplegenomes.RAST.CDS.690, Carnobacterium_maltaromaticum_S47_bc42__testmultiplegenomes.RAST.CDS.1025, Carnobacterium_maltaromaticum_S47_bc42__testmultiplegenomes.RAST.CDS.1279, Carnobacterium_maltaromaticum_S47_bc42__testmultiplegenomes.RAST.CDS.1280, Carnobacterium_maltaromaticum_S47_bc42__testmultiplegenomes.RAST.CDS.1744, Carnobacterium_maltaromaticum_S47_bc42__testmultiplegenomes.RAST.CDS.515, Carnobacterium_maltaromaticum_S47_bc42__testmultiplegenomes.RAST.CDS.164, Carnobacterium_maltaromaticum_S47_bc42__testmultiplegenomes.RAST.CDS.2401, Carnobacterium_maltaromaticum_S47_bc42__testmultiplegenomes.RAST.CDS.621, Carnobacterium_maltaromaticum_S47_bc42__testmultiplegenomes.RAST.CDS.1743, Carnobacterium_maltaromaticum_S47_bc42__testmultiplegenomes.RAST.CDS.2402

Subsystem: Propanoate metabolism